Pathway: Cationic antimicrobial peptide (CAMP) resistance - Helicobacter pylori Shi470
KEGG pathway hps01503
Organism: Helicobacter pylori Shi470 (Prokaryotes > Bacteria > Campylobacterota > Helicobacter)
Projected from a reference pathway through KEGG orthologs, so not all of it need apply to this organism.
Class: Human Diseases > Drug resistance: antimicrobial

[Interactions and regulation (reference wiring, genes placed by orthology)]
HPSH_07115 [lpxA] activates KDO2-lipid A.

[Genes]
HPSH_00115: lipid A phosphoethanolamine transferase [K03760; EC 2.7.8.43]
HPSH_02950: N-acetylmuramoyl-L-alanine amidase [K01448; EC 3.5.1.28]
HPSH_02220: protease DO [K04771; EC 3.4.21.107]
HPSH_07115: UDP-N-acetylglucosamine acyltransferase [K00677; EC 2.3.1.129]
